One subsystem of Bifidobacterium longum infantis ATCC 15697 (SysBioengLab/iLR578), a genome-scale metabolic model of Bifidobacterium longum subsp. infantis: 12 reactions and 8 genes.

1. 3,4-Dihydroxy-2-butanone-4-phosphate synthase, EC 4.1.99.12
   D-ribulose 5-phosphate(2-) → 3,4-dihydroxy-2-butanone 4-phosphate + Formate + H+  (cytosol)
   Genes: Blon_0388
   KEGG R07281

2. riboflavin synthase, EC 2.5.1.9
   4-(1-D-Ribitylamino)-5-aminouracil + 3,4-dihydroxy-2-butanone 4-phosphate → 6,7-Dimethyl-8-(1-D-ribityl)lumazine + 2 H2O + phosphate  (cytosol)
   Genes: Blon_0389
   KEGG R04457

3. riboflavin synthase, EC 2.5.1.9
   2 6,7-Dimethyl-8-(1-D-ribityl)lumazine → 4-(1-D-Ribitylamino)-5-aminouracil + Riboflavin  (cytosol)
   Genes: Blon_0387
   KEGG R00066

4. Riboflavin Kinase, EC 2.7.1.26
   ATP + Riboflavin → ADP + FMN + H+  (cytosol)
   Genes: Blon_2195
   KEGG R00549

5. FMN Adenylyltransferase, EC 2.7.7.2
   ATP + FMN + H+ → FAD + Diphosphate  (cytosol)
   Genes: Blon_2195
   KEGG R00161

6. FMN reductase, EC 1.5.1.29
   FMN + H+ + NADPH → Reduced FMN + NADP+  (cytosol)
   Genes: Blon_2447
   KEGG R05706

7. Ferroxidase, EC 1.16.3.1
   4 Fe2+ + 4 H+ + O2 → 4 Fe3+ + 2 H2O  (cytosol)
   Genes: Blon_0029
   KEGG R00078

8. GTP cyclohydrolase II, EC 3.5.4.25
   GTP + 3 H2O → 2,5-Diamino-6-hydroxy-4-(5-phosphoribosylamino)-pyrimidine + Formate + 2 H+ + Diphosphate  (cytosol)
   Genes: Blon_0388

9. diaminohydroxyphosphoribosylaminopyrimidine deaminase, EC 3.5.4.26
   2,5-Diamino-6-hydroxy-4-(5-phosphoribosylamino)-pyrimidine + H2O + H+ → 5-Amino-6-(5-phosphoribosylamino)uracil + Ammonium  (cytosol)
   Genes: Blon_0386

10. 5-amino-6-(5-phosphoribosylamino)uracil reductase, EC 1.1.1.193
   5-Amino-6-(5-phosphoribosylamino)uracil + H+ + NADPH → 5-Amino-6-(5-phosphoribitylamino)uracil + NADP+  (cytosol)
   Genes: Blon_0386
   KEGG R03458

11. pyrimidine phosphatase, EC 3.1.3.-
   5-Amino-6-(5-phosphoribitylamino)uracil + H2O → 4-(1-D-Ribitylamino)-5-aminouracil + phosphate  (cytosol)
   KEGG R07280

12. GTP diphosphokinase, EC 2.7.6.5
   ATP + GTP → AMP + Guanosine 3-diphosphate 5-triphosphate + H+  (cytosol)
   Genes: Blon_0971
   KEGG R00429

Genes: Blon_0386, Blon_0388, Blon_0029, Blon_2195, Blon_2447, Blon_0971, Blon_0389, Blon_0387

Subsystem: Vitamin B2 metabolism